De Novo Triacylglycerol Biosynthesis TG(a-21:0/a-15:0/i-18:0) (SMP0110531, PW111574)

Organism: Bos taurus
Category: Metabolic

Description:
A triglyceride (TG, triacylglycerol, TAG, or triacylglyceride) is an ester derived from glycerol and three fatty acids. Triglycerides are the main constituents of body fat in humans and other animals, as well as vegetable fat. They are also present in the blood to enable the bidirectional transference of adipose fat and blood glucose from the liver, and are a major component of human skin oils (Wikipedia). De novo biosynthesis of triglycerides is also known as the phosphatidic acid pathway, and it is mainly associated with the liver and adipose tissue. All membrane-localized enzymes are coloured dark green in the image. First, dihydroxyacetone phosphate (or glycerone phosphate) from glycolysis is used by the cytosolic enzyme glycerol-3-phosphate dehydrogenase [NAD(+)] to synthesize sn-glycerol 3-phosphate. Second, the mitochondrial outer membrane enzyme glycerol-3-phosphate acyltransferase esterifies an acyl-group to the sn-1 position of sn-glycerol 3-phosphate to form 1-acyl-sn-glycerol 3-phosphate (lysophosphatidic acid or LPA). The next three steps are localized to the endoplasmic reticulum membrane. The enzyme 1-acyl-sn-glycerol-3-phosphate acyltransferase converts LPA into phosphatidic acid (1,2-diacyl-sn-glycerol 3-phosphate) by esterifying an acyl-group to the sn-2 position of the glycerol backbone. Next, magnesium-dependent phosphatidate phosphatase catalyzes the conversion of phosphatidic acid into diacylglycerol. Last, the enzyme diacylglycerol O-acyltransferase synthesizes triacylglycerol from diacylglycerol and a fatty acyl-CoA.

Proteins:
Glycerol-3-phosphate dehydrogenase [NAD(+)], cytoplasmic (GPD1, Q5EA88); Dihydroxyacetone phosphate acyltransferase (GNPAT, A4IF87); Lipin 1 (LPIN1, E1BPE8); Diacylglycerol O-acyltransferase 1 (DGAT1, Q8MK44); 1-acyl-sn-glycerol-3-phosphate acyltransferase alpha (AGPAT1, Q95JH2)

Metabolites:
Anteisoheneicosanoyl-CoA; Anteisopentadecanoyl-CoA; Coenzyme A; DG(a-21:0/a-15:0/0:0); Dihydroxyacetone phosphate; Glycerol 3-phosphate; Hydrogen Ion; Isooctadecanoyl-CoA; LPA(a-21:0/0:0); NAD; NADH; PA(a-21:0/a-15:0); Phosphate; TG(a-21:0/a-15:0/i-18:0); Water

Reactions:
1. NADH + Dihydroxyacetone phosphate + Hydrogen Ion => NAD + Glycerol 3-phosphate; catalysed by Glycerol-3-phosphate dehydrogenase [NAD(+)], cytoplasmic (GPD1)
2. Anteisoheneicosanoyl-CoA + Glycerol 3-phosphate => Coenzyme A + LPA(a-21:0/0:0); catalysed by Dihydroxyacetone phosphate acyltransferase (GNPAT)
3. Transport: LPA(a-21:0/0:0) [Mitochondrial Outer Membrane] => LPA(a-21:0/0:0) [Endoplasmic Reticulum Membrane]
4. Anteisopentadecanoyl-CoA + LPA(a-21:0/0:0) => Coenzyme A + PA(a-21:0/a-15:0); catalysed by 1-acyl-sn-glycerol-3-phosphate acyltransferase alpha (AGPAT1)
5. Water + PA(a-21:0/a-15:0) => DG(a-21:0/a-15:0/0:0) + Phosphate; catalysed by Lipin 1 (LPIN1)
6. DG(a-21:0/a-15:0/0:0) + Isooctadecanoyl-CoA => TG(a-21:0/a-15:0/i-18:0) + Coenzyme A; catalysed by Diacylglycerol O-acyltransferase 1 (DGAT1)

Linked pathways:
Glycolysis via Dihydroxyacetone phosphate